A KEGG organism pathway
Organism: Corynebacterium rouxii (Prokaryotes > Bacteria > Actinomycetota > Corynebacterium)
Projected from a reference pathway through KEGG orthologs, so not all of it need apply to this organism.
Only part of this genome's gene assignments is listed here.

Reaction sequence 1:
1) alpha-D-Glucose => alpha-D-Glucose 6-phosphate. ATP + alpha-D-Glucose <=> ADP + alpha-D-Glucose 6-phosphate (R01786, EC 2.7.1.2). Catalysed by glucokinase: FRC0190_00518, FRC0190_01643. Alternatively: Polyphosphate + alpha-D-Glucose <=> Polyphosphate + alpha-D-Glucose 6-phosphate (R02189, EC 2.7.1.63). Catalysed by polyphosphate glucokinase: FRC0190_01441.
2) alpha-D-Glucose 6-phosphate <=> D-Fructose 6-phosphate (R13199, EC 5.3.1.9). Catalysed by glucose-6-phosphate isomerase: FRC0190_00795.
3) D-Fructose 6-phosphate => D-Fructose 1,6-bisphosphate. ATP + D-Fructose 6-phosphate <=> ADP + D-Fructose 1,6-bisphosphate (R00756, EC 2.7.1.11). Catalysed by ATP-dependent phosphofructokinase / diphosphate-dependent phosphofructokinase: FRC0190_01050.
4) D-Fructose 1,6-bisphosphate <=> Glycerone phosphate + D-Glyceraldehyde 3-phosphate (R01068, EC 4.1.2.13). Catalysed by fructose-bisphosphate aldolase, class II: FRC0190_02126.
5) Glycerone phosphate <=> D-Glyceraldehyde 3-phosphate. D-Glyceraldehyde 3-phosphate <=> Glycerone phosphate (R01015, EC 5.3.1.1). Catalysed by triosephosphate isomerase (TIM): FRC0190_01343.
6) D-Glyceraldehyde 3-phosphate <=> 3-Phospho-D-glyceroyl phosphate. D-Glyceraldehyde 3-phosphate + Orthophosphate + NAD+ <=> 3-Phospho-D-glyceroyl phosphate + NADH + H+ (R01061, EC 1.2.1.12). Catalysed by glyceraldehyde 3-phosphate dehydrogenase (phosphorylating): FRC0190_00849, FRC0190_01345.
7) 3-Phospho-D-glyceroyl phosphate <=> 3-Phospho-D-glycerate. ATP + 3-Phospho-D-glycerate <=> ADP + 3-Phospho-D-glyceroyl phosphate (R01512, EC 2.7.2.3). Catalysed by phosphoglycerate kinase: FRC0190_01344.
8) 3-Phospho-D-glycerate <=> 2-Phospho-D-glycerate. 2-Phospho-D-glycerate <=> 3-Phospho-D-glycerate (R01518, EC 5.4.2.11). Catalysed by 2,3-bisphosphoglycerate-dependent phosphoglycerate mutase: FRC0190_00387.
9) 2-Phospho-D-glycerate <=> Phosphoenolpyruvate. 2-Phospho-D-glycerate <=> Phosphoenolpyruvate + H2O (R00658, EC 4.2.1.11). Catalysed by enolase 1/2/3: FRC0190_00874.
10) Phosphoenolpyruvate => Pyruvate. ATP + Pyruvate <=> ADP + Phosphoenolpyruvate (R00200, EC 2.7.1.40). Catalysed by pyruvate kinase: FRC0190_01577.

Reaction sequence 2:
1) 2-Oxoglutarate + Enzyme N6-(lipoyl)lysine => [Dihydrolipoyllysine-residue succinyltransferase] S-succinyldihydrolipoyllysine. 2-Oxoglutarate + Thiamin diphosphate <=> 3-Carboxy-1-hydroxypropyl-ThPP + CO2 (R00621, EC 1.2.4.2). Catalysed by multifunctional 2-oxoglutarate metabolism enzyme: FRC0190_00964. Then: 3-Carboxy-1-hydroxypropyl-ThPP + Enzyme N6-(lipoyl)lysine <=> [Dihydrolipoyllysine-residue succinyltransferase] S-succinyldihydrolipoyllysine + Thiamin diphosphate (R03316, EC 1.2.4.2). Catalysed by multifunctional 2-oxoglutarate metabolism enzyme: FRC0190_00964. Alternatively: 2-Oxoglutarate + Enzyme N6-(lipoyl)lysine <=> [Dihydrolipoyllysine-residue succinyltransferase] S-succinyldihydrolipoyllysine + CO2 (R01700, EC 1.2.4.2). Catalysed by multifunctional 2-oxoglutarate metabolism enzyme: FRC0190_00964.
2) [Dihydrolipoyllysine-residue succinyltransferase] S-succinyldihydrolipoyllysine => Succinyl-CoA + Enzyme N6-(dihydrolipoyl)lysine. Succinyl-CoA + Enzyme N6-(dihydrolipoyl)lysine <=> CoA + [Dihydrolipoyllysine-residue succinyltransferase] S-succinyldihydrolipoyllysine (R02570, EC 2.3.1.61). Catalysed by multifunctional 2-oxoglutarate metabolism enzyme: FRC0190_00964.
3) Enzyme N6-(dihydrolipoyl)lysine => Enzyme N6-(lipoyl)lysine. Enzyme N6-(dihydrolipoyl)lysine + NAD+ <=> Enzyme N6-(lipoyl)lysine + NADH + H+ (R07618, EC 1.8.1.4). Catalysed by dihydrolipoyl dehydrogenase: FRC0190_00365.
4) Succinyl-CoA <=> Succinate. Succinyl-CoA + Acetate <=> Acetyl-CoA + Succinate (R10343, EC 2.8.3.18). Catalysed by succinyl-CoA:acetate CoA-transferase: FRC0190_01957.
5) Succinate <=> Fumarate. Quinone + Succinate <=> Hydroquinone + Fumarate (R02164, EC 1.3.5.1). Catalysed by succinate dehydrogenase flavoprotein subunit: sdhA (FRC0190_00369); succinate dehydrogenase iron-sulfur subunit: FRC0190_00370.
6) Fumarate <=> (S)-Malate. (S)-Malate <=> Fumarate + H2O (R01082, EC 4.2.1.2). Catalysed by fumarate hydratase, class II: aspA (FRC0190_00896).
7) (S)-Malate => Oxaloacetate. (S)-Malate + NAD+ <=> Oxaloacetate + NADH + H+ (R00342, EC 1.1.1.37). Catalysed by malate dehydrogenase: FRC0190_01812. Alternatively: (S)-Malate + Quinone <=> Oxaloacetate + Hydroquinone (R00361, EC 1.1.5.4). Catalysed by malate dehydrogenase (quinone): FRC0190_01528.

Reaction sequence 3:
1) beta-D-Glucose 6-phosphate => D-Glucono-1,5-lactone 6-phosphate. beta-D-Glucose 6-phosphate + NADP+ <=> D-Glucono-1,5-lactone 6-phosphate + NADPH + H+ (R02736, EC 1.1.1.363, 1.1.1.49). Catalysed by glucose-6-phosphate 1-dehydrogenase: FRC0190_01339. Alternatively: beta-D-Glucose 6-phosphate + NAD+ <=> D-Glucono-1,5-lactone 6-phosphate + NADH + H+ (R10907, EC 1.1.1.363). Catalysed by glucose-6-phosphate 1-dehydrogenase: FRC0190_01339.
2) D-Glucono-1,5-lactone 6-phosphate => 6-Phospho-D-gluconate. D-Glucono-1,5-lactone 6-phosphate + H2O <=> 6-Phospho-D-gluconate (R02035, EC 3.1.1.31). Catalysed by 6-phosphogluconolactonase: FRC0190_01341.
3) 6-Phospho-D-gluconate => D-Ribulose 5-phosphate. 6-Phospho-D-gluconate + NADP+ <=> D-Ribulose 5-phosphate + CO2 + NADPH + H+ (R01528, EC 1.1.1.44). Catalysed by 6-phosphogluconate dehydrogenase: FRC0190_01190. Alternatively: 6-Phospho-D-gluconate + NAD+ <=> D-Ribulose 5-phosphate + CO2 + NADH + H+ (R10221, EC 1.1.1.343). Catalysed by 6-phosphogluconate dehydrogenase: FRC0190_01190.

Reaction sequence 4:
1) 3-Phospho-D-glycerate => 3-Phosphonooxypyruvate. 3-Phospho-D-glycerate + NAD+ <=> 3-Phosphonooxypyruvate + NADH + H+ (R01513, EC 1.1.1.95). Catalysed by D-3-phosphoglycerate dehydrogenase / 2-oxoglutarate reductase: FRC0190_01066.
2) 3-Phosphonooxypyruvate => O-Phospho-L-serine. O-Phospho-L-serine + 2-Oxoglutarate <=> 3-Phosphonooxypyruvate + L-Glutamate (R04173, EC 2.6.1.52). Catalysed by phosphoserine aminotransferase: FRC0190_00772.
3) O-Phospho-L-serine => L-Serine. O-Phospho-L-serine + H2O <=> L-Serine + Orthophosphate (R00582, EC 3.1.3.3). Catalysed by phosphoserine phosphatase: FRC0190_01894.

Reaction sequence 5:
1) Oxaloacetate + Acetyl-CoA <=> Citrate. Citrate + CoA <=> Acetyl-CoA + H2O + Oxaloacetate (R00351, EC 2.3.3.1). Catalysed by citrate synthase: FRC0190_00773.
2) Citrate => Isocitrate. Citrate <=> cis-Aconitate + H2O (R01325, EC 4.2.1.3). Catalysed by aconitate hydratase A / 2-methylisocitrate dehydratase: FRC0190_01257. Then: Isocitrate <=> cis-Aconitate + H2O (R01900, EC 4.2.1.3). Catalysed by aconitate hydratase A / 2-methylisocitrate dehydratase: FRC0190_01257. Alternatively: Citrate <=> Isocitrate (R01324, EC 4.2.1.3). Catalysed by aconitate hydratase A / 2-methylisocitrate dehydratase: FRC0190_01257.
3) Isocitrate => 2-Oxoglutarate. Isocitrate + NADP+ <=> Oxalosuccinate + NADPH + H+ (R01899, EC 1.1.1.42). Catalysed by isocitrate dehydrogenase: FRC0190_00639. Then: Oxalosuccinate <=> 2-Oxoglutarate + CO2 (R00268, EC 1.1.1.42). Catalysed by isocitrate dehydrogenase: FRC0190_00639. Alternatively: Isocitrate + NADP+ <=> 2-Oxoglutarate + CO2 + NADPH + H+ (R00267, EC 1.1.1.42). Catalysed by isocitrate dehydrogenase: FRC0190_00639.

Reaction sequence 6:
1) L-Serine => O-Acetyl-L-serine. L-Serine + Acetyl-CoA <=> O-Acetyl-L-serine + CoA (R00586, EC 2.3.1.30). Catalysed by serine O-acetyltransferase: FRC0190_01932.
2) O-Acetyl-L-serine + Hydrogen sulfide => L-Cysteine. O-Acetyl-L-serine + Hydrogen sulfide <=> L-Cysteine + Acetate (R00897, EC 2.5.1.47). Catalysed by cysteine synthase: FRC0190_01931.

Reaction sequence 7:
1) Acetyl-CoA <=> Acetyl phosphate. Acetyl-CoA + Orthophosphate <=> CoA + Acetyl phosphate (R00230, EC 2.3.1.8). Catalysed by phosphate acetyltransferase: FRC0190_02089.
2) Acetyl phosphate <=> Acetate. ATP + Acetate <=> ADP + Acetyl phosphate (R00315, EC 2.7.2.1). Catalysed by acetate kinase: FRC0190_02088.

Reaction sequence 8 (genes listed for only part of it):
1) beta-D-Glucose 6-phosphate => D-Glucono-1,5-lactone 6-phosphate. Reaction R02736 (FRC0190_01339), as in step 1 of reaction sequence 3. Alternatively: Reaction R10907 (FRC0190_01339), as in step 1 of reaction sequence 3.
2) D-Glucono-1,5-lactone 6-phosphate => 6-Phospho-D-gluconate. Reaction R02035 (FRC0190_01341), as in step 2 of reaction sequence 3.
3) 6-Phospho-D-gluconate => D-Ribulose 5-phosphate. Reaction R01528 (FRC0190_01190), as in step 3 of reaction sequence 3. Alternatively: Reaction R10221 (FRC0190_01190), as in step 3 of reaction sequence 3.
4) D-Ribulose 5-phosphate <=> D-Xylulose 5-phosphate (R01529, EC 5.1.3.1). Catalysed by ribulose-phosphate 3-epimerase: FRC0190_01355.
5) From the product of step 3: D-Ribulose 5-phosphate <=> D-Ribose 5-phosphate. Reaction R01056.
6) D-Ribose 5-phosphate + D-Xylulose 5-phosphate <=> Sedoheptulose 7-phosphate + D-Glyceraldehyde 3-phosphate. Sedoheptulose 7-phosphate + D-Glyceraldehyde 3-phosphate <=> D-Ribose 5-phosphate + D-Xylulose 5-phosphate (R01641, EC 2.2.1.1). Catalysed by transketolase: FRC0190_01337.
7) Sedoheptulose 7-phosphate + D-Glyceraldehyde 3-phosphate <=> D-Erythrose 4-phosphate + D-Fructose 6-phosphate (R08575, EC 2.2.1.2). Catalysed by transaldolase: FRC0190_01338.
8) D-Erythrose 4-phosphate + D-Xylulose 5-phosphate <=> D-Fructose 6-phosphate + D-Glyceraldehyde 3-phosphate. D-Fructose 6-phosphate + D-Glyceraldehyde 3-phosphate <=> D-Erythrose 4-phosphate + D-Xylulose 5-phosphate (R01067, EC 2.2.1.1). Catalysed by transketolase: FRC0190_01337.
9) D-Fructose 6-phosphate <=> alpha-D-Glucose 6-phosphate. Reaction R13199 (FRC0190_00795), as in step 2 of reaction sequence 1.
10) alpha-D-Glucose 6-phosphate <=> beta-D-Glucose 6-phosphate (R02739, EC 5.3.1.9). Catalysed by glucose-6-phosphate isomerase: FRC0190_00795.

Reaction sequence 9 (genes listed for only part of it):
1) CO2 + D-Ribulose 1,5-bisphosphate => 3-Phospho-D-glycerate. Reaction R00024.
2) 3-Phospho-D-glycerate <=> 3-Phospho-D-glyceroyl phosphate. Reaction R01512 (FRC0190_01344), as in step 7 of reaction sequence 1.
3) 3-Phospho-D-glyceroyl phosphate <=> D-Glyceraldehyde 3-phosphate. Reaction R01061 (FRC0190_00849, FRC0190_01345), as in step 6 of reaction sequence 1.
4) D-Glyceraldehyde 3-phosphate <=> Glycerone phosphate. Reaction R01015 (FRC0190_01343), as in step 5 of reaction sequence 1.
5) D-Glyceraldehyde 3-phosphate + Glycerone phosphate <=> D-Fructose 1,6-bisphosphate. Reaction R01068 (FRC0190_02126), as in step 4 of reaction sequence 1.
6) D-Fructose 1,6-bisphosphate => D-Fructose 6-phosphate. D-Fructose 1,6-bisphosphate + H2O <=> D-Fructose 6-phosphate + Orthophosphate (R00762, EC 3.1.3.11). Catalysed by fructose-1,6-bisphosphatase II: FRC0190_00897.
7) D-Fructose 6-phosphate + D-Glyceraldehyde 3-phosphate <=> D-Erythrose 4-phosphate + D-Xylulose 5-phosphate. Reaction R01067 (FRC0190_01337), as in step 8 of reaction sequence 8.
8) D-Erythrose 4-phosphate + Glycerone phosphate => Sedoheptulose 1,7-bisphosphate. Sedoheptulose 1,7-bisphosphate <=> Glycerone phosphate + D-Erythrose 4-phosphate (R01829, EC 4.1.2.13). Catalysed by fructose-bisphosphate aldolase, class II: FRC0190_02126.
9) From the product of step 7: D-Erythrose 4-phosphate + D-Fructose 6-phosphate <=> Sedoheptulose 7-phosphate + D-Glyceraldehyde 3-phosphate. Reaction R08575 (FRC0190_01338), as in step 7 of reaction sequence 8.
10) From the product of step 8: Sedoheptulose 1,7-bisphosphate => Sedoheptulose 7-phosphate. Reaction R01845.
11) Sedoheptulose 7-phosphate + D-Glyceraldehyde 3-phosphate <=> D-Ribose 5-phosphate + D-Xylulose 5-phosphate. Reaction R01641 (FRC0190_01337), as in step 6 of reaction sequence 8.
12) D-Ribose 5-phosphate <=> D-Ribulose 5-phosphate. Reaction R01056.
13) From the product of step 11: D-Xylulose 5-phosphate <=> D-Ribulose 5-phosphate. Reaction R01529 (FRC0190_01355), as in step 4 of reaction sequence 8.
14) D-Ribulose 5-phosphate => D-Ribulose 1,5-bisphosphate. Reaction R01523.

Reaction sequence 10:
1) Propanoyl-CoA => (S)-Methylmalonyl-CoA. ATP + Propanoyl-CoA + HCO3- <=> ADP + Orthophosphate + (S)-Methylmalonyl-CoA (R01859, EC 6.4.1.3). Catalysed by acetyl-CoA/propionyl-CoA/long-chain acyl-CoA carboxylase, biotin carboxylase, biotin carboxyl carrier protein: FRC0190_00657; propionyl-CoA/long-chain acyl-CoA carboxylase carboxyl transferase subunit: FRC0190_00667, FRC0190_00670.
2) (S)-Methylmalonyl-CoA => (R)-Methylmalonyl-CoA. (R)-Methylmalonyl-CoA <=> (S)-Methylmalonyl-CoA (R02765, EC 5.1.99.1). Catalysed by methylmalonyl-CoA/ethylmalonyl-CoA epimerase: FRC0190_01019.
3) (R)-Methylmalonyl-CoA <=> Succinyl-CoA (R00833, EC 5.4.99.2). Catalysed by methylmalonyl-CoA mutase: FRC0190_01246, FRC0190_01247.

Further reactions:
* Acetyl-CoA => Malonyl-CoA. ATP + Acetyl-CoA + HCO3- <=> ADP + Orthophosphate + Malonyl-CoA (R00742, EC 6.4.1.2). Catalysed by acetyl-CoA/propionyl-CoA/long-chain acyl-CoA carboxylase, biotin carboxylase, biotin carboxyl carrier protein: FRC0190_00657.
* Phosphoenolpyruvate => Oxaloacetate. Orthophosphate + Oxaloacetate <=> H2O + Phosphoenolpyruvate + CO2 (R00345, EC 4.1.1.31). Catalysed by phosphoenolpyruvate carboxylase: FRC0190_01092.
* (2S)-Ethylmalonyl-CoA <=> (2R)-Ethylmalonyl-CoA (R09979, EC 5.1.99.1). Catalysed by methylmalonyl-CoA/ethylmalonyl-CoA epimerase: FRC0190_01019.
* Pyruvate => Oxaloacetate. ATP + Pyruvate + HCO3- <=> ADP + Orthophosphate + Oxaloacetate (R00344, EC 6.4.1.1). Catalysed by pyruvate carboxylase: FRC0190_00654.
* Hydrogen peroxide => Oxygen. 2 Hydrogen peroxide <=> Oxygen + 2 H2O (R00009, EC 1.11.1.6). Catalysed by catalase: FRC0190_00279.
* Glycine => L-Serine. 5,10-Methylenetetrahydrofolate + Glycine + H2O <=> Tetrahydrofolate + L-Serine (R00945, EC 2.1.2.1). Catalysed by glycine hydroxymethyltransferase: FRC0190_00890.
* Glycine => Ammonia. Glycine + Tetrahydrofolate + NAD+ <=> 5,10-Methylenetetrahydrofolate + Ammonia + CO2 + NADH + H+ (R01221, EC 1.4.1.27). Catalysed by dihydrolipoyl dehydrogenase: FRC0190_00365.
* Formate + Tetrahydrofolate => 10-Formyltetrahydrofolate. Tetrahydrofolate + Formate + ATP <=> ADP + Orthophosphate + 10-Formyltetrahydrofolate (R00943, EC 6.3.4.3). Catalysed by formate--tetrahydrofolate ligase: FRC0190_01228.
* 10-Formyltetrahydrofolate => 5,10-Methenyltetrahydrofolate. 5,10-Methenyltetrahydrofolate + H2O <=> 10-Formyltetrahydrofolate + H+ (R01655, EC 3.5.4.9). Catalysed by methylenetetrahydrofolate dehydrogenase (NADP+) / methenyltetrahydrofolate cyclohydrolase: FRC0190_00628.
* 5,10-Methenyltetrahydrofolate => 5,10-Methylenetetrahydrofolate. 5,10-Methylenetetrahydrofolate + NADP+ <=> 5,10-Methenyltetrahydrofolate + NADPH (R01220, EC 1.5.1.5). Catalysed by methylenetetrahydrofolate dehydrogenase (NADP+) / methenyltetrahydrofolate cyclohydrolase: FRC0190_00628.
* 5,10-Methylenetetrahydrofolate => 5-Methyltetrahydrofolate. 5-Methyltetrahydrofolate + NAD+ <=> 5,10-Methylenetetrahydrofolate + NADH + H+ (R07168, EC 1.5.1.54). Catalysed by methylenetetrahydrofolate reductase (NADH): FRC0190_01635.
* Dihydrolipoylprotein => Lipoylprotein. Dihydrolipoylprotein + NAD+ <=> Lipoylprotein + NADH + H+ (R03815, EC 1.8.1.4). Catalysed by dihydrolipoyl dehydrogenase: FRC0190_00365.
* D-Ribose 5-phosphate <=> 5-Phospho-alpha-D-ribose 1-diphosphate. ATP + D-Ribose 5-phosphate <=> AMP + 5-Phospho-alpha-D-ribose 1-diphosphate (R01049, EC 2.7.6.1). Catalysed by ribose-phosphate pyrophosphokinase: FRC0190_00859.
* (Z)-But-2-ene-1,2,3-tricarboxylate <=> (2S,3R)-3-Hydroxybutane-1,2,3-tricarboxylate. (2S,3R)-3-Hydroxybutane-1,2,3-tricarboxylate <=> (Z)-But-2-ene-1,2,3-tricarboxylate + H2O (R04425, EC 4.2.1.99). Catalysed by aconitate hydratase A / 2-methylisocitrate dehydratase: FRC0190_01257.
* Pyruvate => Acetyl-CoA. Pyruvate + CoA + NAD+ <=> Acetyl-CoA + CO2 + NADH + H+ (R00209, EC 1.2.1.104). Catalysed by pyruvate dehydrogenase E1 component: aceE (FRC0190_01709); dihydrolipoyl dehydrogenase: FRC0190_00365; pyruvate dehydrogenase E2 component (dihydrolipoyllysine-residue acetyltransferase): FRC0190_01663.
* 2-Oxoglutarate => Succinyl-CoA. 2-Oxoglutarate + CoA + NAD+ <=> Succinyl-CoA + CO2 + NADH + H+ (R08549, EC 1.2.1.105). Catalysed by dihydrolipoyl dehydrogenase: FRC0190_00365; multifunctional 2-oxoglutarate metabolism enzyme: FRC0190_00964.
* alpha-D-Glucose 6-phosphate <=> beta-D-Fructose 6-phosphate (R02740, EC 5.3.1.9). Catalysed by glucose-6-phosphate isomerase: FRC0190_00795.
* L-Serine => Ammonia + Pyruvate. L-Serine <=> Pyruvate + Ammonia (R00220, EC 4.3.1.17, 4.3.1.19). Catalysed by L-serine dehydratase: FRC0190_00508, FRC0190_01394; threonine dehydratase: FRC0190_01603.

Name of this pathway: Carbon metabolism - Corynebacterium rouxii
KEGG pathway crf01200
Class: Pathway map

Modules complete in this genome:
* Serine biosynthesis, glycerate-3P => serine (M00020)
* Cysteine biosynthesis, serine => cysteine (M00021)
* Citrate cycle, first carbon oxidation, oxaloacetate => 2-oxoglutarate (M00010)
* Citrate cycle, second carbon oxidation, 2-oxoglutarate => oxaloacetate (M00011)
* Glycolysis, core module involving three-carbon compounds (M00002)
* PRPP biosynthesis, ribose-5P => PRPP (M00005)
* Pentose phosphate pathway, oxidative phase, glucose-6P => ribulose-5P (M00006)
* Glycolysis (Embden-Meyerhof pathway), glucose => pyruvate (M00001)
* Phosphate acetyltransferase-acetate kinase pathway, acetyl-CoA => acetate (M00579)
* CAM (Crassulacean acid metabolism), dark (M00168)
* Pyruvate oxidation, pyruvate => acetyl-CoA (M00307)
